Methionine Metabolism in an organism or community that the file does not name
Subsystem of SRR9220697.asm1 (Gibbons-Lab/2021_microbiome_course_data), a genome-scale metabolic model of an organism or community that the file does not name. It holds 26 reactions and 19 genes.
The model file names no subsystems; reactions are grouped by the subsystem or pathway that their identifiers have in BiGG, VMH, KEGG or MetaCyc, so a group may be only a fragment of its pathway.

1. Acireductone dioxygenase, EC 1.13.11.54
   1,2-Dihydroxy-5-(methylthio)pent-1-en-3-one + O2 => 4-Methylthio-2-oxobutanoate + Formate + H+  (cytosol)

2. Methionine transaminase, EC 2.6.1.5, 2.6.1.57
   4-Methylthio-2-oxobutanoate + L-Glutamate <=> 2-Oxoglutarate + H+ + L-Methionine  (cytosol)
   Genes: k141_22_95

3. Methionine adenosyltransferase, EC 2.5.1.6
   ATP + H2O + L-Methionine => S-Adenosyl-L-methionine + Phosphate + Diphosphate  (cytosol)
   Genes: k141_29_5 or (k141_29_5 and k141_48_356)

4. Cytosine 5 methyltransferase, EC 2.1.1.37
   S-Adenosyl-L-methionine + Cytosine <=> 5-Methylcytosine + S-Adenosyl-L-homocysteine + H+  (cytosol)
   Genes: k141_25_3

5. S-adenosylhomocysteine nucleosidase, EC 3.2.2.9
   S-Adenosyl-L-homocysteine + H2O => Adenine + S-Ribosyl-L-homocysteine  (cytosol)
   Genes: k141_61_93

6. S-ribosylhomocysteine cleavage enzyme, EC 4.4.1.21
   S-Ribosyl-L-homocysteine => 4,5-dihydroxy-2,3-pentanedione + L-Homocysteine  (cytosol)
   Genes: k141_22_113

7. 4,5-dihydroxy-2,3-pentanedione cyclization (spontaneous)
   4,5-dihydroxy-2,3-pentanedione => (2R,4S)-2-methyl-2,4-dihydroxydihydrofuran-3-one  (cytosol)
   Genes: none (spontaneous)

8. (2R,4S)-2-methyl-2,3,3,4-tetrahydroxytetrahydrofuran synthesis (spontaneous)
   H2O + (2R,4S)-2-methyl-2,4-dihydroxydihydrofuran-3-one => (2R,4S)-2-methyl-2,3,3,4-tetrahydroxytetrahydrofuran  (cytosol)
   Genes: none (spontaneous)

9. Adenosylhomocysteinase, EC 3.3.1.1
   S-Adenosyl-L-homocysteine + H2O <=> Adenosine + L-Homocysteine  (cytosol)
   Genes: k141_61_93

10. Cystathionine beta synthase, EC 4.2.1.22
   L-Homocysteine + L-Serine => L-Cystathionine + H2O  (cytosol)
   Genes: k141_22_111

11. Cystathionine g lyase, EC 4.4.1.1
   L-Cystathionine + H2O => 2-Oxobutanoate + L-Cysteine + Ammonium  (cytosol)
   Genes: k141_22_112

12. Metb1 (rev), EC 2.5.1.48
   O Acetyl L homoserine + L-Cysteine <=> Acetate + L-Cystathionine + H+  (cytosol)
   Genes: k141_22_112

13. Cystathionine b-lyase, EC 4.4.1.8
   L-Cystathionine + H2O => L-Homocysteine + Ammonium + Pyruvate  (cytosol)
   Genes: k141_22_112 or k141_23_12 or k141_25_10

14. Homocysteine S-methyltransferase, EC 2.1.1.10
   S-Adenosyl-L-methionine + L-Homocysteine => S-Adenosyl-L-homocysteine + H+ + L-Methionine  (cytosol)
   Genes: k141_48_399

15. Methionine g lyase, EC 4.4.1.11
   H2O + L-Methionine => 2-Oxobutanoate + Methanethiol + Ammonium  (cytosol)
   Genes: k141_22_112

16. O acetylhomoserine  thiol  lyase, EC 2.5.1.49
   O Acetyl L homoserine + Methanethiol => Acetate + H+ + L-Methionine  (cytosol)
   Genes: k141_59_3

17. MS_1
   L-Homocysteine + 5 Methyltetrahydropteroyltri L glutamate C25H36N8O12 <=> Tetrahydropteroyltri L glutamate C24H34N8O12 + L-Methionine  (cytosol)
   Genes: k141_53_24

18. O succinylhomoserine lyase  H2S, EC 2.5.1.-, 2.5.1.48
   Hydrogen sulfide + O-Succinyl-L-homoserine <=> L-Homocysteine + Succinate + H+  (cytosol)
   Genes: k141_22_112

19. O-succinylhomoserine lyase (H2S), EC 2.5.1.-, 2.5.1.48
   Hydrogen sulfide + O-Succinyl-L-homoserine <=> H+ + L-Homocysteine + Succinate  (cytosol)
   Genes: k141_22_112

20. Methionine synthase, EC 2.1.1.13
   5-Methyltetrahydrofolate + L-Homocysteine => H+ + L-Methionine + 5,6,7,8-Tetrahydrofolate  (cytosol)

21. O-succinylhomoserine lyase (L-cysteine), EC 2.5.1.48
   L-Cysteine + O-Succinyl-L-homoserine => L-Cystathionine + H+ + Succinate  (cytosol)
   Genes: k141_22_112

22. L-methionine-S-oxide reductase, EC 1.8.4.13, 1.8.4.14
   L-Methionine Sulfoxide + Reduced thioredoxin => H2O + L-Methionine + Oxidized thioredoxin  (cytosol)
   Genes: k141_0_49 or k141_28_33 or k141_41_42 or k141_43_20 or k141_49_79 or k141_55_98 or (k141_28_33 and k141_49_79) or (k141_41_42 and k141_49_79) or (k141_43_20 and k141_49_79)

23. L-methionine-R-sulfoxide reductase, EC 1.8.4.14
   L-methionine-R-sulfoxide + Reduced thioredoxin => H2O + L-Methionine + Oxidized thioredoxin  (cytosol)
   Genes: k141_28_33 or k141_43_20 or k141_49_79 or k141_55_98 or (k141_28_33 and k141_49_79) or (k141_43_20 and k141_49_79) or (k141_49_79 and k141_55_98)

24. O succinylhomoserine lyase  elimination   reversible, EC 2.5.1.48, 4.2.99.9
   H2O + O-Succinyl-L-homoserine => 2-Oxobutanoate + H+ + Ammonium + Succinate  (cytosol)
   Genes: k141_22_112

25. Homoserine O trans acetylase, EC 2.3.1.31
   Acetyl-CoA + L-Homoserine => O Acetyl L homoserine + Coenzyme A  (cytosol)

26. O acetylhomoserine  thiol  lyase, EC 2.5.1.49
   O Acetyl L homoserine + Hydrogen sulfide => Acetate + H+ + L-Homocysteine  (cytosol)
   Genes: k141_22_112

Genes: k141_61_93, k141_59_3, k141_22_112, k141_22_95, k141_23_12, k141_25_10, k141_22_111, k141_25_3, k141_48_399, k141_29_5, k141_48_356, k141_0_49, k141_28_33, k141_41_42, k141_43_20, k141_49_79, k141_55_98, k141_53_24, k141_22_113